Cardiolipin Biosynthesis CL(a-13:0/i-19:0/a-25:0/i-15:0) (SMP0047612, PW048518)

Organism: Homo sapiens
Category: Disease

Description:
Cardiolipin (CL) is an important component of the inner mitochondrial membrane where it constitutes about 20% of the total lipid composition. It is essential for the optimal function of numerous enzymes that are involved in mitochondrial energy metabolism. (Wikipedia) Cardiolipin biosynthesis occurs mainly in the mitochondria, but there also exists an alternative synthesis route for CDP-diacylglycerol that takes place in the endoplasmic reticulum. This second route may supplement this pathway. All membrane-localized enzymes are coloured dark green in the image. First, dihydroxyacetone phosphate (or glycerone phosphate) from glycolysis is used by the cytosolic enzyme glycerol-3-phosphate dehydrogenase [NAD(+)] to synthesize sn-glycerol 3-phosphate. Second, the mitochondrial outer membrane enzyme glycerol-3-phosphate acyltransferase esterifies an acyl-group to the sn-1 position of sn-glycerol 3-phosphate to form 1-acyl-sn-glycerol 3-phosphate (lysophosphatidic acid or LPA). Third, the enzyme 1-acyl-sn-glycerol-3-phosphate acyltransferase converts LPA into phosphatidic acid (PA or 1,2-diacyl-sn-glycerol 3-phosphate) by esterifying an acyl-group to the sn-2 position of the glycerol backbone. PA is then transferred to the inner mitochondrial membrane to continue cardiolipin synthesis. Fourth, magnesium-dependent phosphatidate cytidylyltransferase catalyzes the conversion of PA into CDP-diacylglycerol. Fifth, CDP-diacylglycerol--glycerol-3-phosphate 3-phosphatidyltransferase synthesizes phosphatidylglycerophosphate (PGP). Sixth, phosphatidylglycerophosphatase and protein-tyrosine phosphatase dephosphorylates PGP to form phosphatidylglycerol (PG). Last, cardiolipin synthase catalyzes the synthesis of cardiolipin by transferring a phosphatidyl group from a second CDP-diacylglycerol to PG. It requires a divalent metal cation cofactor. Newly synthesized cardiolipins undergo remodeling, a process carried out by the enzyme tafazzin. A mutated tafazzin gene disrupts this post-synthetic remodeling and causes Barth syndrome (BTHS), an X-linked human disease (PMID: 16973164). BTHS patients seem to lack acyl specificity and consequently, many potential cardiolipin species can exist (PMID: 16226238).

Reactions and transport:
1. NADH + Dihydroxyacetone phosphate + Hydrogen Ion => NAD + Glycerol 3-phosphate; catalysed by Glycerol-3-phosphate dehydrogenase [NAD(+)], cytoplasmic (GPD1)
2. Anteisotridecanoyl-CoA + Glycerol 3-phosphate => Coenzyme A + LPA(a-13:0/0:0); catalysed by Glycerol-3-phosphate acyltransferase 1, mitochondrial (GPAM)
3. LPA(a-13:0/0:0) + Isononadecanoyl-CoA => Coenzyme A + PA(a-13:0/i-19:0); catalysed by 1-acyl-sn-glycerol-3-phosphate acyltransferase epsilon (AGPAT5)
4. Cytidine triphosphate + PA(a-13:0/i-19:0) => CDP-DG(a-13:0/i-19:0) + Pyrophosphate; catalysed by Phosphatidate cytidylyltransferase 2 (CDS2); EC 2.7.7.41
5. CDP-DG(a-13:0/i-19:0) + Glycerol 3-phosphate => Cytidine monophosphate + PGP(a-13:0/i-19:0); catalysed by CDP-diacylglycerol--glycerol-3-phosphate 3-phosphatidyltransferase, mitochondrial (PGS1); EC 2.7.8.5
6. Water + PGP(a-13:0/i-19:0) => PG(a-13:0/i-19:0) + Phosphate; catalysed by Phosphatidylglycerophosphatase and protein-tyrosine phosphatase 1 (PTPMT1)
7. PG(a-13:0/i-19:0) + CDP-DG(a-25:0/i-15:0) => Cytidine monophosphate + CL(a-13:0/i-19:0/a-25:0/i-15:0); catalysed by Cardiolipin synthase (CRLS1)

Linked pathways:
Glycolysis via Dihydroxyacetone phosphate

Proteins:
Phosphatidate cytidylyltransferase 2 (CDS2, O95674); Cardiolipin synthase (CRLS1, Q9UJA2); CDP-diacylglycerol--glycerol-3-phosphate 3-phosphatidyltransferase, mitochondrial (PGS1, Q32NB8); Glycerol-3-phosphate acyltransferase 1, mitochondrial (GPAM, Q9HCL2); Glycerol-3-phosphate dehydrogenase [NAD(+)], cytoplasmic (GPD1, P21695); Phosphatidylglycerophosphatase and protein-tyrosine phosphatase 1 (PTPMT1, Q8WUK0); 1-acyl-sn-glycerol-3-phosphate acyltransferase epsilon (AGPAT5, Q9NUQ2)

Metabolites:
Anteisotridecanoyl-CoA; CDP-DG(a-13:0/i-19:0); CDP-DG(a-25:0/i-15:0); CL(a-13:0/i-19:0/a-25:0/i-15:0); Coenzyme A; Cytidine monophosphate; Cytidine triphosphate; Dihydroxyacetone phosphate; Glycerol 3-phosphate; Hydrogen Ion; Isononadecanoyl-CoA; LPA(a-13:0/0:0); NAD; NADH; PA(a-13:0/i-19:0); PG(a-13:0/i-19:0); PGP(a-13:0/i-19:0); Phosphate; Pyrophosphate; Water

References:
PMID 16678169, PMID 21173190, PMID 22409430, PMID 18238778, PMID 16460752, PMID 24549054, PMID 7772607, PMID 14702039, PMID 17974005